Pathway: Metabolic pathways - Alteromonas macleodii ATCC 27126 (part 5 of 8)
KEGG pathway amac01100
Organism: Alteromonas macleodii ATCC 27126 (Prokaryotes > Bacteria > other Gammaproteobacteria > Alteromonas)
Genes are placed on KEGG's reference pathway by orthology. The organism may not use every step.

Pyrimidine deoxyribonucleotide biosynthesis, UDP => dTTP (module M00938, partly present):
(6) dTDP <=> dTTP. ATP + dTDP <=> ADP + dTTP (R02093, EC 2.7.4.6). Catalysed by nucleoside-diphosphate kinase: MASE_12850.

NAD biosynthesis, tryptophan => quinolinate => NAD (module M00912, partly present):
(1) L-Tryptophan <=> L-Formylkynurenine. L-Tryptophan + Oxygen <=> L-Formylkynurenine (R00678, EC 1.13.11.11). Catalysed by tryptophan 2,3-dioxygenase: MASE_05170.
(2) L-Formylkynurenine <=> L-Kynurenine. Reaction R01959. No gene is listed for this step.
(3) L-Kynurenine <=> 3-Hydroxy-L-kynurenine. Reaction R01960. No gene is listed for this step.
(4) 3-Hydroxy-L-kynurenine <=> 3-Hydroxyanthranilate. 3-Hydroxy-L-kynurenine + H2O <=> 3-Hydroxyanthranilate + L-Alanine (R02668, EC 3.7.1.3). Catalysed by kynureninase: MASE_07655.
(5) 3-Hydroxyanthranilate <=> 2-Amino-3-carboxymuconate semialdehyde. Reaction R02665. No gene is listed for this step.
(6) 2-Amino-3-carboxymuconate semialdehyde <=> Quinolinate. Quinolinate + H2O <=> 2-Amino-3-carboxymuconate semialdehyde (R04293). Non-enzymatic.
(7) Quinolinate <=> Nicotinate D-ribonucleotide. Reaction R03348 (MASE_14050), as in step 3 of module M00115.
(8) Nicotinate D-ribonucleotide <=> Deamino-NAD+. Reaction R03005 (nadD), as in step 4 of module M00115.
(9) Deamino-NAD+ <=> NAD+. Reaction R00189 (nadE), as in step 5 of module M00115.

Glucuronate degradation, glucuronate => pyruvate + glyceraldehyde-3P (module M00061, partly present):
(1) D-Glucuronate <=> D-Fructuronate (R01482, EC 5.3.1.12). Catalysed by glucuronate isomerase: MASE_11305.
(2) D-Fructuronate <=> D-Mannonate. D-Mannonate + NAD+ <=> D-Fructuronate + NADH + H+ (R02454, EC 1.1.1.57). Catalysed by fructuronate reductase: MASE_11310.
(3) D-Mannonate <=> 2-Dehydro-3-deoxy-D-gluconate. Reaction R05606. No gene is listed for this step.
(4) 2-Dehydro-3-deoxy-D-gluconate <=> 2-Dehydro-3-deoxy-6-phospho-D-gluconate. ATP + 2-Dehydro-3-deoxy-D-gluconate <=> ADP + 2-Dehydro-3-deoxy-6-phospho-D-gluconate (R01541, EC 2.7.1.45). Catalysed by 2-dehydro-3-deoxygluconokinase: MASE_04155, MASE_11320.
(5) 2-Dehydro-3-deoxy-6-phospho-D-gluconate <=> Pyruvate + D-Glyceraldehyde 3-phosphate. Reaction R05605 (MASE_04160, MASE_11170, MASE_11315), as in step 4 of module M00008.

Purine degradation, xanthine => urea (module M00546, partly present):
(1) Xanthine <=> Urate. Reaction R02103 (MASE_13555, MASE_13550, MASE_07170, MASE_07165, MASE_13545), as in step 7 of module M00958.
(2) Urate <=> 5-Hydroxyisourate. Reaction R02106 or R09514. No gene is listed for this step.
(3) 5-Hydroxyisourate <=> 5-Hydroxy-2-oxo-4-ureido-2,5-dihydro-1H-imidazole-5-carboxylate. 5-Hydroxyisourate + H2O <=> 5-Hydroxy-2-oxo-4-ureido-2,5-dihydro-1H-imidazole-5-carboxylate (R06601, EC 3.5.2.17). Catalysed by 5-hydroxyisourate hydrolase: MASE_07150.
(4) 5-Hydroxy-2-oxo-4-ureido-2,5-dihydro-1H-imidazole-5-carboxylate <=> (S)-Allantoin. 5-Hydroxy-2-oxo-4-ureido-2,5-dihydro-1H-imidazole-5-carboxylate <=> (S)-Allantoin + CO2 (R06604, EC 4.1.1.97). Catalysed by 2-oxo-4-hydroxy-4-carboxy-5-ureidoimidazoline decarboxylase: MASE_07155.
(5) (S)-Allantoin <=> Allantoate. (S)-Allantoin + H2O <=> Allantoate (R02425, EC 3.5.2.5). Catalysed by allantoinase: MASE_07180.
(6) Allantoate <=> Urea. Reaction R02422. No gene is listed for this step.

Galacturonate degradation, bacteria, galacturonate => pyruvate + glyceraldehyde-3P (module M00631, partly present):
(1) D-Galacturonate <=> D-Tagaturonate (R01983, EC 5.3.1.12). Catalysed by glucuronate isomerase: MASE_11305.
(2) D-Tagaturonate <=> D-Altronate. Reaction R02555. No gene is listed for this step.
(3) D-Altronate <=> 2-Dehydro-3-deoxy-D-gluconate. D-Altronate <=> 2-Dehydro-3-deoxy-D-gluconate + H2O (R01540, EC 4.2.1.7). Catalysed by altronate hydrolase: MASE_11300.
(4) 2-Dehydro-3-deoxy-D-gluconate <=> 2-Dehydro-3-deoxy-6-phospho-D-gluconate. Reaction R01541 (MASE_04155, MASE_11320), as in step 4 of module M00061.
(5) 2-Dehydro-3-deoxy-6-phospho-D-gluconate <=> Pyruvate + D-Glyceraldehyde 3-phosphate. Reaction R05605 (MASE_04160, MASE_11170, MASE_11315), as in step 4 of module M00008.

Leucine biosynthesis, 2-oxoisovalerate => 2-oxoisocaproate (module M00432, partly present):
(1) 3-Methyl-2-oxobutanoic acid + Acetyl-CoA <=> alpha-Isopropylmalate. alpha-Isopropylmalate + CoA <=> Acetyl-CoA + 3-Methyl-2-oxobutanoic acid + H2O (R01213, EC 2.3.3.13). Catalysed by 2-isopropylmalate synthase: MASE_04105.
(2) alpha-Isopropylmalate => (2R,3S)-3-Isopropylmalate. alpha-Isopropylmalate <=> 2-Isopropylmaleate + H2O (R03968, EC 4.2.1.33). Catalysed by 3-isopropylmalate/(R)-2-methylmalate dehydratase small subunit: leuD (MASE_04085). Then: (2R,3S)-3-Isopropylmalate <=> 2-Isopropylmaleate + H2O (R04001, EC 4.2.1.33). Catalysed by 3-isopropylmalate/(R)-2-methylmalate dehydratase small subunit: leuD.
(3) (2R,3S)-3-Isopropylmalate <=> 4-Methyl-2-oxopentanoate. (2R,3S)-3-Isopropylmalate + NAD+ <=> (2S)-2-Isopropyl-3-oxosuccinate + NADH + H+ (R04426, EC 1.1.1.85). Catalysed by 3-isopropylmalate dehydrogenase: MASE_04100. Then: 4-Methyl-2-oxopentanoate + CO2 <=> (2S)-2-Isopropyl-3-oxosuccinate (R01652). Non-enzymatic.

Arginine succinyltransferase pathway, arginine => glutamate (module M00879, partly present):
(1) L-Arginine <=> N2-Succinyl-L-arginine. Succinyl-CoA + L-Arginine <=> CoA + N2-Succinyl-L-arginine (R00832, EC 2.3.1.109). Catalysed by arginine N-succinyltransferase: MASE_01645.
(2) N2-Succinyl-L-arginine <=> N2-Succinyl-L-ornithine. N2-Succinyl-L-arginine + 2 H2O <=> N2-Succinyl-L-ornithine + CO2 + 2 Ammonia (R04189, EC 3.5.3.23). Catalysed by succinylarginine dihydrolase: MASE_07780.
(3) N2-Succinyl-L-ornithine <=> N-Succinyl-L-glutamate 5-semialdehyde. Reaction R04217. No gene is listed for this step.
(4) N-Succinyl-L-glutamate 5-semialdehyde <=> N-Succinyl-L-glutamate. N-Succinyl-L-glutamate 5-semialdehyde + NAD+ + H2O <=> N-Succinyl-L-glutamate + NADH + H+ (R05049, EC 1.2.1.71). Catalysed by succinylglutamic semialdehyde dehydrogenase: MASE_01640.
(5) N-Succinyl-L-glutamate <=> L-Glutamate. N-Succinyl-L-glutamate + H2O <=> L-Glutamate + Succinate (R00411, EC 3.5.1.96). Catalysed by succinylglutamate desuccinylase: MASE_06990.

Phenylalanine biosynthesis, chorismate => phenylpyruvate => phenylalanine (module M00024, partly present):
(1) Chorismate <=> Prephenate (R01715, EC 5.4.99.5). Catalysed by chorismate mutase / prephenate dehydratase: MASE_05975; chorismate mutase / prephenate dehydrogenase: tyrA (MASE_05945).
(2) Prephenate <=> Phenylpyruvate. Prephenate <=> Phenylpyruvate + H2O + CO2 (R01373, EC 4.2.1.51). Catalysed by chorismate mutase / prephenate dehydratase: MASE_05975.
(3) Phenylpyruvate <=> L-Phenylalanine. L-Phenylalanine + 2-Oxoglutarate <=> Phenylpyruvate + L-Glutamate (R00694, EC 2.6.1.1, 2.6.1.9). Catalysed by aspartate aminotransferase: MASE_10490; histidinol-phosphate aminotransferase: MASE_09320, MASE_10860, MASE_12105, MASE_15735.

GABA (gamma-Aminobutyrate) shunt (module M00027, partly present):
(1) L-Glutamate <=> 4-Aminobutanoate. L-Glutamate <=> 4-Aminobutanoate + CO2 (R00261, EC 4.1.1.15). Catalysed by glutamate decarboxylase: MASE_17360.
(2) 4-Aminobutanoate <=> Succinate semialdehyde. Reaction R01648 or R10178. No gene is listed for this step.
(3) Succinate semialdehyde <=> Succinate. Succinate semialdehyde + NAD+ + H2O <=> Succinate + NADH + H+ (R00713, EC 1.2.1.16). Catalysed by succinate-semialdehyde dehydrogenase / glutarate-semialdehyde dehydrogenase: MASE_18990. Alternatively: Succinate semialdehyde + NADP+ + H2O <=> Succinate + NADPH + H+ (R00714, EC 1.2.1.16, 1.2.1.79). Catalysed by succinate-semialdehyde dehydrogenase / glutarate-semialdehyde dehydrogenase: MASE_18990.

C1-unit interconversion, prokaryotes (module M00140, partly present):
(1) Tetrahydrofolate <=> 5,10-Methylenetetrahydrofolate. Reaction R00945 (glyA), as in step 6 of module M00532.
(2) 5,10-Methylenetetrahydrofolate <=> 5,10-Methenyltetrahydrofolate. 5,10-Methylenetetrahydrofolate + NADP+ <=> 5,10-Methenyltetrahydrofolate + NADPH (R01220, EC 1.5.1.5). Catalysed by methylenetetrahydrofolate dehydrogenase (NADP+) / methenyltetrahydrofolate cyclohydrolase: MASE_12735.
(3) 5,10-Methenyltetrahydrofolate <=> 10-Formyltetrahydrofolate. 5,10-Methenyltetrahydrofolate + H2O <=> 10-Formyltetrahydrofolate + H+ (R01655, EC 3.5.4.9). Catalysed by methylenetetrahydrofolate dehydrogenase (NADP+) / methenyltetrahydrofolate cyclohydrolase: MASE_12735.
(4) 10-Formyltetrahydrofolate <=> Tetrahydrofolate. Reaction R00943. No gene is listed for this step.

Thiamine salvage pathway, HMP/HET => TMP (module M00899, partly present):
(1) 5-(2-Hydroxyethyl)-4-methylthiazole <=> 4-Methyl-5-(2-phosphooxyethyl)thiazole. Reaction R04448. No gene is listed for this step.
(2) New starting compound: 4-Amino-5-hydroxymethyl-2-methylpyrimidine <=> 4-Amino-2-methyl-5-(phosphooxymethyl)pyrimidine. ATP + 4-Amino-5-hydroxymethyl-2-methylpyrimidine <=> ADP + 4-Amino-2-methyl-5-(phosphooxymethyl)pyrimidine (R03471, EC 2.7.1.49). Catalysed by hydroxymethylpyrimidine kinase / phosphomethylpyrimidine kinase / thiamine-phosphate diphosphorylase: MASE_00465.
(3) 4-Amino-2-methyl-5-(phosphooxymethyl)pyrimidine <=> 4-Amino-5-hydroxymethyl-2-methylpyrimidine diphosphate. Reaction R04509 (MASE_00465), as in step 7 of module M00127.
(4) 4-Amino-5-hydroxymethyl-2-methylpyrimidine diphosphate + 4-Methyl-5-(2-phosphooxyethyl)thiazole <=> Thiamin monophosphate. 4-Amino-5-hydroxymethyl-2-methylpyrimidine diphosphate + 4-Methyl-5-(2-phosphooxyethyl)thiazole <=> Diphosphate + Thiamin monophosphate (R03223, EC 2.5.1.3). Catalysed by hydroxymethylpyrimidine kinase / phosphomethylpyrimidine kinase / thiamine-phosphate diphosphorylase: MASE_00465.

Dimethylsulfoniopropionate (DMSP) degradation, cleavage pathway, DMSP => acetyl-CoA (module M00991, partly present):
(1) S,S-Dimethyl-beta-propiothetin <=> Dimethyl sulfide + 3-Hydroxypropanoate. Reaction R13452. No gene is listed for this step.
(2) 3-Hydroxypropanoate <=> 3-Oxopropanoate (R13457). Catalysed by 3-hydroxypropionate dehydrogenase: MASE_06575.
(3) 3-Oxopropanoate <=> Acetyl-CoA. 3-Oxopropanoate + CoA + NAD+ <=> Acetyl-CoA + CO2 + NADH + H+ (R00705, EC 1.2.1.18, 1.2.1.27). Catalysed by malonate-semialdehyde dehydrogenase (acetylating) / methylmalonate-semialdehyde dehydrogenase: MASE_15590, MASE_16110. Alternatively: 3-Oxopropanoate + CoA + NADP+ <=> Acetyl-CoA + CO2 + NADPH + H+ (R00706, EC 1.2.1.18). Catalysed by malonate-semialdehyde dehydrogenase (acetylating) / methylmalonate-semialdehyde dehydrogenase: MASE_15590, MASE_16110.

GDP-D-Rha4N biosynthesis, Fru-6P => GDP-D-Rha4N (module M01006, partly present):
(1) D-Fructose 6-phosphate <=> D-Mannose 6-phosphate. Reaction R00772. No gene is listed for this step.
(2) D-Mannose 6-phosphate <=> D-Mannose 1-phosphate (R01818, EC 5.4.2.8). Catalysed by phosphomannomutase: MASE_09065, MASE_16790.
(3) D-Mannose 1-phosphate <=> GDP-mannose. GTP + D-Mannose 1-phosphate <=> Diphosphate + GDP-mannose (R00885, EC 2.7.7.13). Catalysed by mannose-1-phosphate guanylyltransferase: MASE_07330, MASE_16785.
(4) GDP-mannose <=> GDP-4-dehydro-6-deoxy-D-mannose. Reaction R00888 (MASE_16660), as in step 1 of module M01016.
(5) GDP-4-dehydro-6-deoxy-D-mannose <=> GDP-4-amino-4,6-dideoxy-alpha-D-mannose. Reaction R10460. No gene is listed for this step.

C10-C20 isoprenoid biosynthesis, bacteria (module M00364, partly present):
(1) Dimethylallyl diphosphate + Isopentenyl diphosphate <=> Geranyl diphosphate. Dimethylallyl diphosphate + Isopentenyl diphosphate <=> Diphosphate + Geranyl diphosphate (R01658, EC 2.5.1.1). Catalysed by farnesyl diphosphate synthase: MASE_12380.
(2) Geranyl diphosphate + Isopentenyl diphosphate <=> trans,trans-Farnesyl diphosphate. Geranyl diphosphate + Isopentenyl diphosphate <=> Diphosphate + trans,trans-Farnesyl diphosphate (R02003, EC 2.5.1.10). Catalysed by farnesyl diphosphate synthase: MASE_12380.
(3) trans,trans-Farnesyl diphosphate + Isopentenyl diphosphate <=> Geranylgeranyl diphosphate. Reaction R02061. No gene is listed for this step.

Methionine degradation (module M00035, partly present):
(1) L-Methionine <=> S-Adenosyl-L-methionine. Orthophosphate + Diphosphate + S-Adenosyl-L-methionine <=> ATP + L-Methionine + H2O (R00177, EC 2.5.1.6). Catalysed by S-adenosylmethionine synthetase: MASE_03565.
(2) S-Adenosyl-L-methionine <=> S-Adenosyl-L-homocysteine. Reaction R04858. No gene is listed for this step.
(3) S-Adenosyl-L-homocysteine <=> L-Homocysteine. S-Adenosyl-L-homocysteine + H2O <=> Adenosine + L-Homocysteine (R00192, EC 3.13.2.1). Catalysed by adenosylhomocysteinase: MASE_15440.
(4) L-Serine + L-Homocysteine <=> L-Cystathionine. Reaction R01290. No gene is listed for this step.

Acylglycerol degradation (module M00098, partly present):
(1) Triacylglycerol <=> 1,2-Diacyl-sn-glycerol. Triacylglycerol + H2O <=> 1,2-Diacyl-sn-glycerol + Fatty acid (R02250, EC 3.1.1.3). Catalysed by triacylglycerol lipase: MASE_17745; TAG lipase / steryl ester hydrolase / phospholipase A2 / LPA acyltransferase: MASE_11915.
(2) 1,2-Diacyl-sn-glycerol <=> 1-Acylglycerol. 1,2-Diacyl-sn-glycerol + H2O <=> 1-Acylglycerol + Fatty acid (R02687, EC 3.1.1.3). Catalysed by triacylglycerol lipase: MASE_17745; TAG lipase / steryl ester hydrolase / phospholipase A2 / LPA acyltransferase: MASE_11915.
(3) 1-Acylglycerol <=> Glycerol. Reaction R01351. No gene is listed for this step.

Assimilatory nitrate reduction, nitrate => ammonia (module M00531, partly present):
(1) Nitrate <=> Nitrite. Nitrite + Acceptor + H2O <=> Nitrate + Reduced acceptor (R00798, EC 1.7.99.-). Catalysed by assimilatory nitrate reductase catalytic subunit: MASE_02790.
(2) Nitrite <=> Ammonia. Ammonia + 3 NAD+ + 2 H2O <=> Nitrite + 3 NADH + 3 H+ (R00787, EC 1.7.1.15). Catalysed by nitrite reductase (NADH) large subunit: MASE_02780; nitrite reductase (NADH) small subunit: MASE_02785.

Further reactions:
  3-Hydroxypropionyl-CoA <=> Propenoyl-CoA. 3-Hydroxypropionyl-CoA <=> Propenoyl-CoA + H2O (R03045, EC 4.2.1.17). Catalysed by 3-hydroxyacyl-CoA dehydrogenase / enoyl-CoA hydratase / 3-hydroxybutyryl-CoA epimerase: fadJ; 3-hydroxyacyl-CoA dehydrogenase / enoyl-CoA hydratase / 3-hydroxybutyryl-CoA epimerase / enoyl-CoA isomerase: fadB.
  Propenoyl-CoA <=> Propanoyl-CoA. Propanoyl-CoA + NADP+ <=> Propenoyl-CoA + NADPH + H+ (R00919, EC 1.3.1.-). Catalysed by acrylyl-CoA reductase (NADPH): MASE_11600.
  7,9,12-Octaketide intermediate 3 <=> Octaketide bicyclic intermediate. 7,9,12-Octaketide intermediate 3 <=> Octaketide bicyclic intermediate + H2O (R09305, EC 4.-.-.-). Catalysed by cyclase: MASE_16180.
  3-Oxo-OPC8-CoA <=> OPC6-CoA. OPC6-CoA + Acetyl-CoA <=> CoA + 3-Oxo-OPC8-CoA (R07891, EC 2.3.1.16). Catalysed by acetyl-CoA acyltransferase: MASE_08000, fadA, fadI.
  3-Oxo-OPC6-CoA <=> OPC4-CoA. OPC4-CoA + Acetyl-CoA <=> CoA + 3-Oxo-OPC6-CoA (R07895, EC 2.3.1.16). Catalysed by acetyl-CoA acyltransferase: MASE_08000, fadA, fadI.
  3-Oxo-OPC4-CoA <=> (+)-7-Isojasmonic acid CoA. (+)-7-Isojasmonic acid CoA + Acetyl-CoA <=> CoA + 3-Oxo-OPC4-CoA (R07899, EC 2.3.1.16). Catalysed by acetyl-CoA acyltransferase: MASE_08000, fadA, fadI.
  2-Oxoglutarate <=> L-Glutamate. L-Glutamate + NADP+ + H2O <=> 2-Oxoglutarate + Ammonia + NADPH + H+ (R00248, EC 1.4.1.13, 1.4.1.4). Catalysed by glutamate dehydrogenase (NADP+): MASE_08720; glutamate synthase (NADPH) large chain: gltB (MASE_14825); glutamate synthase (NADPH) small chain: gltD (MASE_14830).
  5'-Methylthioadenosine <=> 5-Methylthio-D-ribose. 5'-Methylthioadenosine + H2O <=> Adenine + 5-Methylthio-D-ribose (R01401, EC 3.2.2.9). Catalysed by adenosylhomocysteine nucleosidase: MASE_11205, MASE_14850, MASE_18335.
  5'-Methylthioadenosine <=> S-Methyl-5-thio-D-ribose 1-phosphate. 5'-Methylthioadenosine + Orthophosphate <=> Adenine + S-Methyl-5-thio-D-ribose 1-phosphate (R01402, EC 2.4.2.28). Catalysed by purine-nucleoside/S-methyl-5'-thioadenosine phosphorylase / adenosine deaminase: MASE_12305.
  trans-Anhydromevalonate 5-phosphate <=> Isopentenyl phosphate. trans-Anhydromevalonate 5-phosphate <=> Isopentenyl phosphate + CO2 (R12895, EC 4.1.1.126). Catalysed by flavin prenyltransferase: MASE_00795.
  5-Oxopentanoate <=> Glutarate. 5-Oxopentanoate + NAD+ + H2O <=> Glutarate + NADH + H+ (R02401, EC 1.2.1.20). Catalysed by succinate-semialdehyde dehydrogenase / glutarate-semialdehyde dehydrogenase: MASE_18990.
  L-Lysine <=> D-Lysine (R00460, EC 5.1.1.10). Catalysed by amino-acid racemase: MASE_19270.
  alpha-D-Glucose 6-phosphate <=> beta-D-Glucose 6-phosphate (R02739, EC 5.1.3.15). Catalysed by glucose-6-phosphate 1-epimerase: MASE_11165.
  Uridine <=> alpha-D-Ribose 1-phosphate. Uridine + Orthophosphate <=> Uracil + alpha-D-Ribose 1-phosphate (R01876, EC 2.4.2.2). Catalysed by purine/pyrimidine-nucleoside phosphorylase: MASE_05005.
  Demethylmenaquinol <=> Menaquinol. Demethylmenaquinol + S-Adenosyl-L-methionine <=> Menaquinol + S-Adenosyl-L-homocysteine (R09736, EC 2.1.1.163). Catalysed by demethylmenaquinone methyltransferase / 2-methoxy-6-polyprenyl-1,4-benzoquinol methylase: MASE_17035.
  D-Xylulose <=> D-Xylulose 5-phosphate. ATP + D-Xylulose <=> ADP + D-Xylulose 5-phosphate (R01639, EC 2.7.1.17). Catalysed by xylulokinase: MASE_19180.
  Cob(II)yrinate a,c diamide <=> Adenosyl cobyrinate a,c diamide. 2 ATP + 2 Cob(II)yrinate a,c diamide + [Reduced NADPH---hemoprotein reductase] <=> 2 Triphosphate + 2 Adenosyl cobyrinate a,c diamide + [Oxidized NADPH---hemoprotein reductase] (R12184, EC 2.5.1.17). Catalysed by cob(I)alamin adenosyltransferase: MASE_07505.
  Adenosyl cobyrinate hexaamide <=> Adenosyl cobinamide. ATP + Adenosyl cobyrinate hexaamide + (R)-1-Aminopropan-2-ol <=> ADP + Orthophosphate + Adenosyl cobinamide (R07302, EC 6.3.1.10). Catalysed by adenosylcobinamide-phosphate synthase: MASE_14855.
  Adenosyl cobyrinate hexaamide <=> Adenosyl cobinamide phosphate. Adenosyl cobyrinate hexaamide + D-1-Aminopropan-2-ol O-phosphate + ATP <=> Adenosyl cobinamide phosphate + ADP + Orthophosphate (R06529, EC 6.3.1.10). Catalysed by adenosylcobinamide-phosphate synthase: MASE_14855.
  5-Carboxy-2-pentenoyl-CoA <=> (3S)-3-Hydroxyadipyl-CoA. 5-Carboxy-2-pentenoyl-CoA + H2O <=> (3S)-3-Hydroxyadipyl-CoA (R06942, EC 4.2.1.17). Catalysed by 3-hydroxyacyl-CoA dehydrogenase / enoyl-CoA hydratase / 3-hydroxybutyryl-CoA epimerase: fadJ; 3-hydroxyacyl-CoA dehydrogenase / enoyl-CoA hydratase / 3-hydroxybutyryl-CoA epimerase / enoyl-CoA isomerase: fadB.
  (3S)-3-Hydroxyadipyl-CoA <=> 3-Oxoadipyl-CoA. (3S)-3-Hydroxyadipyl-CoA + NAD+ <=> 3-Oxoadipyl-CoA + NADH + H+ (R06941, EC 1.1.1.35). Catalysed by 3-hydroxyacyl-CoA dehydrogenase / enoyl-CoA hydratase / 3-hydroxybutyryl-CoA epimerase: fadJ; 3-hydroxyacyl-CoA dehydrogenase / enoyl-CoA hydratase / 3-hydroxybutyryl-CoA epimerase / enoyl-CoA isomerase: fadB.
  3-Oxoadipyl-CoA <=> Succinyl-CoA. Succinyl-CoA + Acetyl-CoA <=> CoA + 3-Oxoadipyl-CoA (R00829, EC 2.3.1.16). Catalysed by acetyl-CoA acyltransferase: MASE_08000, fadA, fadI.
  Coproporphyrin III <=> Fe-coproporphyrin III. Fe-coproporphyrin III + 2 H+ <=> Coproporphyrin III + Fe2+ (R11329, EC 4.99.1.9). Catalysed by protoporphyrin/coproporphyrin ferrochelatase: MASE_17780.
  Oxaloacetate <=> L-Aspartate. L-Aspartate + 2-Oxoglutarate <=> Oxaloacetate + L-Glutamate (R00355, EC 2.6.1.1). Catalysed by aspartate aminotransferase: MASE_10490.
  Anthraniloyl-CoA <=> 2-Methylquinolin-4-ol. Anthraniloyl-CoA + 2 Malonyl-CoA <=> 2-Methylquinolin-4-ol + 3 CO2 + 3 CoA (R12049, EC 2.3.1.-). Catalysed by acyl carrier protein: acpP (MASE_07915).
  Indoleglycerol phosphate <=> Indole. Indoleglycerol phosphate <=> Indole + D-Glyceraldehyde 3-phosphate (R02340, EC 4.2.1.20). Catalysed by tryptophan synthase alpha chain: MASE_06455; tryptophan synthase beta chain: MASE_06460.
  Acetate <=> Acetyl-CoA. ATP + Acetate + CoA <=> AMP + Diphosphate + Acetyl-CoA (R00235, EC 6.2.1.1). Catalysed by acetyl-CoA synthetase: MASE_16375.
  5,10-Methylenetetrahydrofolate <=> 5-Methyltetrahydrofolate. 5-Methyltetrahydrofolate + NAD+ <=> 5,10-Methylenetetrahydrofolate + NADH + H+ (R07168, EC 1.5.1.54). Catalysed by methylenetetrahydrofolate reductase (NADH): MASE_17235.
  Thiamin monophosphate <=> Thiamine. Thiamin monophosphate + H2O <=> Thiamine + Orthophosphate (R02135, EC 3.1.3.1, 3.1.3.100). Catalysed by alkaline phosphatase: MASE_13030; ribosome biogenesis GTPase / thiamine phosphate phosphatase: MASE_01940.
  UDP-N-acetyl-alpha-D-glucosamine <=> UDP-2-acetamido-2,6-dideoxy-beta-L-arabino-hexos-4-ulose. UDP-N-acetyl-alpha-D-glucosamine <=> UDP-2-acetamido-2,6-dideoxy-beta-L-arabino-hexos-4-ulose + H2O (R09697, EC 4.2.1.115). Catalysed by UDP-N-acetylglucosamine 4,6-dehydratase: MASE_04775.
  2-trans,6-trans-Farnesal <=> Farnesoic acid. 2-trans,6-trans-Farnesal + NAD+ + H2O <=> Farnesoic acid + NADH + H+ (R08146, EC 1.2.1.3). Catalysed by aldehyde dehydrogenase (NAD+): MASE_02125.
  Starch <=> Maltodextrin. Starch + n H2O <=> (n+1) Maltodextrin (R11261, EC 3.2.1.68). Catalysed by isoamylase: MASE_11145.
  L-Threonine <=> 2-Oxobutanoate. L-Threonine <=> 2-Oxobutanoate + Ammonia (R00996, EC 4.3.1.19). Catalysed by threonine dehydratase: MASE_16035, MASE_19370.
  (Gal)1 (GlcNAc)2 (S)1 <=> (Gal)1 (GlcNAc)1 (S)1. G13074 + H2O <=> G01391 + N-Acetyl-D-glucosamine (R07809, EC 3.2.1.52). Catalysed by hexosaminidase: MASE_13865.
  (Gal)1 (GlcNAc)2 (S)2 <=> (Gal)1 (GlcNAc)1 (S)1. G13073 + H2O <=> G01391 + N-Acetyl-D-glucosamine 6-sulfate (R07810, EC 3.2.1.52). Catalysed by hexosaminidase: MASE_13865.
  S-Adenosyl-L-homocysteine <=> S-Ribosyl-L-homocysteine. S-Adenosyl-L-homocysteine + H2O <=> S-Ribosyl-L-homocysteine + Adenine (R00194, EC 3.2.2.9). Catalysed by adenosylhomocysteine nucleosidase: MASE_11205, MASE_14850, MASE_18335.
  L-Tryptophan <=> 7-Chloro-L-tryptophan. L-Tryptophan + FADH2 + Cl- + Oxygen + H+ <=> 7-Chloro-L-tryptophan + FAD + 2 H2O (R09570, EC 1.14.19.9). Catalysed by tryptophan 7-halogenase: MASE_02600, MASE_09130, MASE_18615, MASE_19100, MASE_19660, MASE_19665.
  Ammonia <=> L-Glutamine. ATP + L-Glutamate + Ammonia <=> ADP + Orthophosphate + L-Glutamine (R00253, EC 6.3.1.2). Catalysed by glutamine synthetase: MASE_15050.
  Pseudaminic acid <=> CMP-pseudaminic acid. Pseudaminic acid + CTP <=> CMP-pseudaminic acid + Diphosphate (R09843, EC 2.7.7.81). Catalysed by pseudaminic acid cytidylyltransferase: MASE_04805.
  (2R)-3-Sulfolactate <=> 3-Sulfopyruvate. (2R)-3-Sulfolactate + NAD+ <=> 3-Sulfopyruvate + NADH + H+ (R07136, EC 1.1.1.37). Catalysed by malate dehydrogenase: MASE_16250.
  Sedoheptulose 7-phosphate <=> D-glycero-beta-D-manno-Heptose 7-phosphate (R05645, EC 5.3.1.28). Catalysed by D-sedoheptulose 7-phosphate isomerase: MASE_14720.
  Reduced FMN <=> FMN. Reduced FMN + NAD+ <=> FMN + NADH + H+ (R05705, EC 1.5.1.41). Catalysed by NAD(P)H-flavin reductase: fre (MASE_16960).
  Acetoacetate <=> (R)-3-Hydroxybutanoate. (R)-3-Hydroxybutanoate + NAD+ <=> Acetoacetate + NADH + H+ (R01361, EC 1.1.1.30). Catalysed by 3-hydroxybutyrate dehydrogenase: MASE_06580.
  1-Dephospho-KDO2-lipid A <=> 1-PEtN-KDO2-lipid A. Phosphatidylethanolamine + 1-Dephospho-KDO2-lipid A <=> Diacylglycerol + 1-PEtN-KDO2-lipid A (R12202, EC 2.7.8.43). Catalysed by lipid A ethanolaminephosphotransferase: MASE_03595.
  L-Serine <=> Pyruvate. L-Serine <=> Pyruvate + Ammonia (R00220, EC 4.3.1.17, 4.3.1.19). Catalysed by L-serine dehydratase: MASE_09500; threonine dehydratase: MASE_16035, MASE_19370.
  3-Aminopropanal <=> beta-Alanine. 3-Aminopropanal + NAD+ + H2O <=> beta-Alanine + NADH + H+ (R00904, EC 1.2.1.3). Catalysed by aldehyde dehydrogenase (NAD+): MASE_02125.
  8-Amino-7-(carboxyamino)nonanoate <=> Dethiobiotin. 8-Amino-7-(carboxyamino)nonanoate + ATP <=> Dethiobiotin + ADP + Orthophosphate (R12934, EC 6.3.3.3). Catalysed by dethiobiotin synthetase: MASE_06290.
  Decaprenol phosphate + UDP-N-acetyl-D-glucosamine <=> GlcNAc-pyrophosphoryldecaprenol. UDP-N-acetyl-D-glucosamine + Decaprenol phosphate <=> UMP + GlcNAc-pyrophosphoryldecaprenol (R12075, EC 2.7.8.35). Catalysed by UDP-GlcNAc:undecaprenyl-phosphate/decaprenyl-phosphate GlcNAc-1-phosphate transferase: MASE_04325.
  1D-myo-Inositol 3-phosphate <=> myo-Inositol. 1D-myo-Inositol 3-phosphate + H2O <=> myo-Inositol + Orthophosphate (R01187, EC 3.1.3.25). Catalysed by myo-inositol-1(or 4)-monophosphatase: MASE_12920.
  L-Arginine <=> Agmatine. L-Arginine <=> Agmatine + CO2 (R00566, EC 4.1.1.19). Catalysed by arginine decarboxylase: MASE_18585.
  N4-Acetylaminobutanal <=> 4-Acetamidobutanoate. N4-Acetylaminobutanal + NAD+ + H2O <=> 4-Acetamidobutanoate + NADH + H+ (R05050, EC 1.2.1.3). Catalysed by aldehyde dehydrogenase (NAD+): MASE_02125.
  (S)-Malate <=> Pyruvate + CO2. (S)-Malate + NADP+ <=> Pyruvate + CO2 + NADPH + H+ (R00216, EC 1.1.1.40). Catalysed by malate dehydrogenase (oxaloacetate-decarboxylating)(NADP+): MASE_17225.
  (R)-2-Methylmalate <=> 2-Methylmaleate. (R)-2-Methylmalate <=> 2-Methylmaleate + H2O (R03896, EC 4.2.1.35). Catalysed by 3-isopropylmalate/(R)-2-methylmalate dehydratase small subunit: leuD.
  2-Methylmaleate <=> D-erythro-3-Methylmalate. 2-Methylmaleate + H2O <=> D-erythro-3-Methylmalate (R03898, EC 4.2.1.35). Catalysed by 3-isopropylmalate/(R)-2-methylmalate dehydratase small subunit: leuD.
  D-erythro-3-Methylmalate <=> 2-Oxobutanoate. 2-Oxobutanoate + CO2 + NADH + H+ <=> D-erythro-3-Methylmalate + NAD+ (R00994, EC 1.1.1.85). Catalysed by 3-isopropylmalate dehydrogenase: MASE_04100.
  sn-Glycerol 3-phosphate <=> 1-Acyl-sn-glycerol 3-phosphate. sn-Glycerol 3-phosphate + Acyl-CoA <=> 1-Acyl-sn-glycerol 3-phosphate + CoA (R00851, EC 2.3.1.15). Catalysed by glycerol-3-phosphate O-acyltransferase: MASE_19365.
  1-Acyl-sn-glycerol 3-phosphate <=> Phosphatidate. Phosphatidate + CoA <=> 1-Acyl-sn-glycerol 3-phosphate + Acyl-CoA (R02241, EC 2.3.1.51). Catalysed by 1-acyl-sn-glycerol-3-phosphate acyltransferase: MASE_15075; TAG lipase / steryl ester hydrolase / phospholipase A2 / LPA acyltransferase: MASE_11915.
  1,2-Diacyl-sn-glycerol <=> Triacylglycerol. Triacylglycerol + CoA <=> 1,2-Diacyl-sn-glycerol + Acyl-CoA (R02251, EC 2.3.1.20). Catalysed by wax synthase / diacylglycerol O-acyltransferase: MASE_11900.
  2,5-Dioxopentanoate <=> 2-Oxoglutarate. 2,5-Dioxopentanoate + NADP+ + H2O <=> 2-Oxoglutarate + NADPH + H+ (R00264, EC 1.2.1.3). Catalysed by aldehyde dehydrogenase (NAD+): MASE_02125.
  (S)-1-Pyrroline-5-carboxylate <=> L-Proline. L-Proline + NAD+ <=> (S)-1-Pyrroline-5-carboxylate + NADH + H+ (R01248, EC 1.5.1.2). Catalysed by pyrroline-5-carboxylate reductase: MASE_14425.
  Sedoheptulose 7-phosphate <=> D-glycero-alpha-D-manno-Heptose 7-phosphate (R09769, EC 5.3.1.28). Catalysed by D-sedoheptulose 7-phosphate isomerase: MASE_14720.
  3-(Methylthio)propanoyl-CoA <=> 3-(Methylthio)acryloyl-CoA. 3-(Methylthio)propanoyl-CoA + Acceptor <=> 3-(Methylthio)acryloyl-CoA + Reduced acceptor (R11130, EC 1.3.99.41). Catalysed by 3-(methylsulfanyl)propanoyl-CoA dehydrogenase: MASE_02880, MASE_08005.
  1,6-Anhydro-N-acetyl-beta-muramate <=> N-Acetylmuramic acid 6-phosphate. ATP + 1,6-Anhydro-N-acetyl-beta-muramate + H2O <=> ADP + N-Acetylmuramic acid 6-phosphate (R12755, EC 2.7.1.170). Catalysed by anhydro-N-acetylmuramic acid kinase: anmK (MASE_14915).
  Prephenate <=> 3-(4-Hydroxyphenyl)pyruvate. Prephenate + NAD+ <=> 3-(4-Hydroxyphenyl)pyruvate + CO2 + NADH + H+ (R01728, EC 1.3.1.12). Catalysed by chorismate mutase / prephenate dehydrogenase: tyrA.
  Pectin <=> Pectate. Pectin + n H2O <=> n Methanol + Pectate (R02362, EC 3.1.1.11). Catalysed by pectinesterase: MASE_11360.
  L-Ornithine <=> D-Ornithine (R00672, EC 5.1.1.10). Catalysed by amino-acid racemase: MASE_19270.
  L-Arogenate <=> L-Phenylalanine. L-Arogenate <=> L-Phenylalanine + H2O + CO2 (R00691, EC 4.2.1.51). Catalysed by chorismate mutase / prephenate dehydratase: MASE_05975.
  UDP-N-acetyl-alpha-D-glucosamine <=> UDP-N-acetyl-D-mannosamine (R00420, EC 5.1.3.14). Catalysed by UDP-N-acetylglucosamine 2-epimerase (non-hydrolysing): MASE_13135.
  Hexadecanoic acid <=> Palmitoyl-CoA. ATP + Hexadecanoic acid + CoA <=> AMP + Palmitoyl-CoA + Diphosphate (R01280, EC 6.2.1.3). Catalysed by long-chain-fatty-acid---CoA ligase: MASE_03100, MASE_10955, MASE_11985.
  D-Ribose 5-phosphate <=> 5-Phospho-alpha-D-ribose 1-diphosphate. ATP + D-Ribose 5-phosphate <=> AMP + 5-Phospho-alpha-D-ribose 1-diphosphate (R01049, EC 2.7.6.1). Catalysed by ribose-phosphate pyrophosphokinase: MASE_06860.
  2-Oxoadipate <=> Glutaryl-CoA. 2-Oxoadipate + CoA + NAD+ <=> Glutaryl-CoA + CO2 + NADH + H+ (R01933, EC 1.2.1.-). Catalysed by dihydrolipoyl dehydrogenase: MASE_14015; 2-oxoglutarate dehydrogenase E2 component (dihydrolipoamide succinyltransferase): MASE_09110.
  Malonyl-[acyl-carrier protein] + Hexadecanoyl-[acp] <=> 3-Oxostearoyl-[acp]. Hexadecanoyl-[acp] + Malonyl-[acyl-carrier protein] <=> 3-Oxostearoyl-[acp] + Acyl-carrier protein + CO2 (R07762, EC 2.3.1.179, 2.3.1.41). Catalysed by 3-oxoacyl-[acyl-carrier-protein] synthase I: MASE_11715; 3-oxoacyl-[acyl-carrier-protein] synthase II: MASE_07920.
  3-Oxostearoyl-[acp] <=> (3R)-3-Hydroxyoctadecanoyl-[acyl-carrier protein]. 3-Oxostearoyl-[acp] + NADPH + H+ <=> (3R)-3-Hydroxyoctadecanoyl-[acyl-carrier protein] + NADP+ (R07763, EC 1.1.1.100). Catalysed by 3-oxoacyl-[acyl-carrier protein] reductase: fabG, MASE_07910.
  (3R)-3-Hydroxyoctadecanoyl-[acyl-carrier protein] <=> (2E)-Octadecenoyl-[acp]. (3R)-3-Hydroxyoctadecanoyl-[acyl-carrier protein] <=> (2E)-Octadecenoyl-[acp] + H2O (R07764, EC 2.3.1.-, 4.2.1.-). Catalysed by 3-hydroxyacyl-[acyl-carrier-protein] dehydratase: fabZ.
  Retinol <=> Retinal. Retinol + NAD+ <=> Retinal + NADH + H+ (R02124, EC 1.1.1.1). Catalysed by S-(hydroxymethyl)glutathione dehydrogenase / alcohol dehydrogenase: MASE_14560; alcohol dehydrogenase, propanol-preferring: MASE_02435.
  CoA <=> Acyl-carrier protein. CoA + Apo-[acyl-carrier protein] <=> Adenosine 3',5'-bisphosphate + Acyl-carrier protein (R01625, EC 2.7.8.7). Catalysed by holo-[acyl-carrier protein] synthase: acpS (MASE_03235).
  Acyl-carrier protein <=> Pantetheine 4'-phosphate. Acyl-carrier protein + H2O <=> Pantetheine 4'-phosphate + Apo-[acyl-carrier protein] (R01623, EC 3.1.4.14). Catalysed by acyl carrier protein phosphodiesterase: MASE_11635.
